Generated by homology with MetaCyc database (JunGeng/Microbiota-D3): cob(II)yrinate a,c-diamide biosynthesis I (early cobalt insertion)
Organism: Fusobacterium periodonticum
13 reactions and 10 genes.

- cobalt-precorrin-8 => cobyrinate + H+ in the system. cobalt-precorrin-8 methylmutase (EC 5.4.99.60), encoded by AC1U1T_RS11135. Rhea 16210; KEGG R05814.
- 2 ATP + cobyrinate + 2 L-glutamine + 2 H2O => 2 ADP + cob(II)yrinate a,c-diamide + 2 L-glutamate + 2 H+ + 2 phosphate in the system. cobyrinate a,c-diamide synthase;cobyrinate A,C-diamide synthase (EC 6.3.5.11), encoded by WP_008793279.1. Rhea 26290; KEGG R05815.
- S-Adenosyl-L-methionine + uroporphyrinogen-III => S-adenosyl-L-homocysteine + precorrin-1 + H+ in the system. uroporphyrinogen-III C-methyltransferase;uroporphyrin-III (C2)-methyltransferase;S-adenosyl-L-methionine:uroporphyrinogen-III C-methyltransferase;uroporphyrinogen-III (C2)-methyltransferase, encoded by WP_008793565.1. Rhea 19090; KEGG R07237.
- precorrin-1 + S-Adenosyl-L-methionine => S-adenosyl-L-homocysteine + precorrin-2 in the system. uroporphyrinogen-III (C7)-methyltransferase;uroporphyrin-III (C7)-methyltransferase;precorrin-1 C-methyltransferase;S-adenosyl-L-methionine:precorrin-1 C-methyltransferase, encoded by WP_008793565.1. Rhea 21973; KEGG R07238.
- precorrin-2 + NAD+ => NADH + 2 H+ + sirohydrochlorin in the system. precorrin-2 dehydrogenase (EC 1.3.1.76), encoded by WP_008793565.1. Rhea 15613; KEGG R03947.
- Co2+ + sirohydrochlorin => cobalt-sirohydrochlorin + 2 H+ in the system. sirohydrochlorin cobaltochelatase (EC 4.99.1.3), encoded by WP_008793642.1. Rhea 15893; KEGG R05807.
- cobalt-sirohydrochlorin + S-Adenosyl-L-methionine => S-adenosyl-L-homocysteine + cobalt-factor III + H+ in the system. cobalt-sirohydrochlorin (C20)-methyltransferase (EC 2.1.1.151), encoded by WP_008793270.1. KEGG R05808.
- cobalt-factor III + A(H2) => an oxidized electron carrier + cobalt-precorrin-3 in the system. cobalt-precorrin 3 synthase, encoded by WP_008793260.1.
- cobalt-precorrin-3 + S-Adenosyl-L-methionine => S-adenosyl-L-homocysteine + cobalt-precorrin-4 in the system. cobalt-precorrin-3 (C17)-methyltransferase;cobalt-precorrin 3 methyltransferase, encoded by WP_008793260.1. Rhea 26274; KEGG R05809.
- cobalt-precorrin-4 + S-Adenosyl-L-methionine => S-adenosyl-L-homocysteine + cobalt-precorrin-5A + H+ in the system. cobalt precorrin-4 (C11)-methyltransferase (EC 2.1.1.271), encoded by WP_008793268.1. PMID 9665173. Rhea 26278; KEGG R05810.
- cobalt-precorrin-5A + H2O => acetaldehyde + cobalt-precorrin-5B + H+ in the system. cobalt-precorrin 5A hydrolase (EC 3.7.1.12), encoded by WP_008793261.1. Rhea 26282; KEGG R07772.
- cobalt-precorrin-5B + S-Adenosyl-L-methionine => S-adenosyl-L-homocysteine + cobalt-precorrin-6A in the system. cobalt-precorrin-5B (C1)-methyltransferase (EC 2.1.1.195), encoded by WP_008793272.1. Rhea 26286; KEGG R07773.
- cobalt-precorrin-6A + NADH => cobalt-precorrin-6B + NAD+ in the system. cobalt-precorrin-6A reductase (EC 1.3.1.106), encoded by WP_008793259.1. Rhea 15627; KEGG R05812.